Aminoacyl-tRNA biosynthesis - Streptococcus intermedius B196
KEGG pathway sib00970
Organism: Streptococcus intermedius B196 (Prokaryotes > Bacteria > Bacilli > Streptococcus)
Derived from the reference map by orthology, which does not show that the pathway is active here.
Class: Genetic Information Processing > Translation

[Reactions]
  L-Tyrosine => L-Tyrosyl-tRNA(Tyr). ATP + L-Tyrosine + tRNA(Tyr) <=> AMP + Diphosphate + L-Tyrosyl-tRNA(Tyr) (R02918, EC 6.1.1.1). Catalysed by tyrosyl-tRNA synthetase: tyrS (SIR_1680).
  L-Alanine => L-Alanyl-tRNA. ATP + L-Alanine + tRNA(Ala) <=> AMP + Diphosphate + L-Alanyl-tRNA (R03038, EC 6.1.1.7). Catalysed by alanyl-tRNA synthetase: alaS (SIR_1114).
  L-Arginine => L-Arginyl-tRNA(Arg). ATP + L-Arginine + tRNA(Arg) <=> AMP + Diphosphate + L-Arginyl-tRNA(Arg) (R03646, EC 6.1.1.19). Catalysed by arginyl-tRNA synthetase: argS (SIR_1816).
  L-Asparagine => L-Asparaginyl-tRNA(Asn). ATP + L-Asparagine + tRNA(Asn) <=> AMP + Diphosphate + L-Asparaginyl-tRNA(Asn) (R03648, EC 6.1.1.22). Catalysed by asparaginyl-tRNA synthetase: asnC (SIR_0838).
  L-Asparaginyl-tRNA(Asn) => L-Aspartyl-tRNA(Asn). L-Asparaginyl-tRNA(Asn) + L-Glutamate + Orthophosphate + ADP <=> L-Aspartyl-tRNA(Asn) + L-Glutamine + ATP + H2O (R04212, EC 6.3.5.6). Catalysed by aspartyl-tRNA(Asn)/glutamyl-tRNA(Gln) amidotransferase subunit A: gatA (SIR_1470); aspartyl-tRNA(Asn)/glutamyl-tRNA(Gln) amidotransferase subunit B: gatB (SIR_1469); aspartyl-tRNA(Asn)/glutamyl-tRNA(Gln) amidotransferase subunit C: gatC (SIR_1471).
  L-Cysteine => L-Cysteinyl-tRNA(Cys). ATP + L-Cysteine + tRNA(Cys) <=> AMP + Diphosphate + L-Cysteinyl-tRNA(Cys) (R03650, EC 6.1.1.16). Catalysed by cysteinyl-tRNA synthetase: cysS (SIR_1582).
  L-Glutamate => L-Glutamyl-tRNA(Gln). ATP + L-Glutamate + tRNA(Gln) <=> AMP + Diphosphate + L-Glutamyl-tRNA(Gln) (R03651, EC 6.1.1.24). Catalysed by nondiscriminating glutamyl-tRNA synthetase: gltX (SIR_1686).
  Glutaminyl-tRNA => L-Glutamyl-tRNA(Gln). Glutaminyl-tRNA + L-Glutamate + Orthophosphate + ADP <=> L-Glutamyl-tRNA(Gln) + L-Glutamine + ATP + H2O (R03905, EC 6.3.5.7). Catalysed by aspartyl-tRNA(Asn)/glutamyl-tRNA(Gln) amidotransferase subunit A: gatA; aspartyl-tRNA(Asn)/glutamyl-tRNA(Gln) amidotransferase subunit B: gatB; aspartyl-tRNA(Asn)/glutamyl-tRNA(Gln) amidotransferase subunit C: gatC.
  Glycine => Glycyl-tRNA(Gly). ATP + Glycine + tRNA(Gly) <=> AMP + Diphosphate + Glycyl-tRNA(Gly) (R03654, EC 6.1.1.14). Catalysed by glycyl-tRNA synthetase alpha chain: glyQ (SIR_1398); glycyl-tRNA synthetase beta chain: glyS (SIR_1397).
  L-Histidine => L-Histidyl-tRNA(His). ATP + L-Histidine + tRNA(His) <=> AMP + Diphosphate + L-Histidyl-tRNA(His) (R03655, EC 6.1.1.21). Catalysed by histidyl-tRNA synthetase: hisS (SIR_1830).
  L-Isoleucine => L-Isoleucyl-tRNA(Ile). ATP + L-Isoleucine + tRNA(Ile) <=> AMP + Diphosphate + L-Isoleucyl-tRNA(Ile) (R03656, EC 6.1.1.5). Catalysed by isoleucyl-tRNA synthetase: ileS (SIR_1244).
  L-Leucine => L-Leucyl-tRNA. ATP + L-Leucine + tRNA(Leu) <=> AMP + Diphosphate + L-Leucyl-tRNA (R03657, EC 6.1.1.4). Catalysed by leucyl-tRNA synthetase: leuS (SIR_1607).
  L-Lysine => L-Lysyl-tRNA. ATP + L-Lysine + tRNA(Lys) <=> AMP + Diphosphate + L-Lysyl-tRNA (R03658, EC 6.1.1.6). Catalysed by lysyl-tRNA synthetase, class II: lysS (SIR_1055).
  L-Methionine => L-Methionyl-tRNA. ATP + L-Methionine + tRNA(Met) <=> AMP + Diphosphate + L-Methionyl-tRNA (R03659, EC 6.1.1.10). Catalysed by methionyl-tRNA synthetase: metG (SIR_1199).
  L-Methionyl-tRNA + 10-Formyltetrahydrofolate <=> Tetrahydrofolate + N-Formylmethionyl-tRNA (R03940, EC 2.1.2.9). Catalysed by methionyl-tRNA formyltransferase: fmt (SIR_1297).
  L-Phenylalanine => L-Phenylalanyl-tRNA(Phe). ATP + L-Phenylalanine + tRNA(Phe) <=> AMP + Diphosphate + L-Phenylalanyl-tRNA(Phe) (R03660, EC 6.1.1.20). Catalysed by phenylalanyl-tRNA synthetase alpha chain: pheS (SIR_0517); phenylalanyl-tRNA synthetase beta chain: pheT (SIR_0520).
  L-Proline => L-Prolyl-tRNA(Pro). ATP + L-Proline + tRNA(Pro) <=> AMP + Diphosphate + L-Prolyl-tRNA(Pro) (R03661, EC 6.1.1.15). Catalysed by prolyl-tRNA synthetase: proS (SIR_1645).
  L-Serine => L-Seryl-tRNA(Ser). ATP + L-Serine + tRNA(Ser) <=> AMP + Diphosphate + L-Seryl-tRNA(Ser) (R03662, EC 6.1.1.11). Catalysed by seryl-tRNA synthetase: serS (SIR_1429).
  L-Threonine => L-Threonyl-tRNA(Thr). ATP + L-Threonine + tRNA(Thr) <=> AMP + Diphosphate + L-Threonyl-tRNA(Thr) (R03663, EC 6.1.1.3). Catalysed by threonyl-tRNA synthetase: thrS (SIR_1090).
  L-Tryptophan => L-Tryptophanyl-tRNA(Trp). ATP + L-Tryptophan + tRNA(Trp) <=> AMP + Diphosphate + L-Tryptophanyl-tRNA(Trp) (R03664, EC 6.1.1.2). Catalysed by tryptophanyl-tRNA synthetase: trpS (SIR_1891).
  L-Valine => L-Valyl-tRNA(Val). ATP + L-Valine + tRNA(Val) <=> AMP + Diphosphate + L-Valyl-tRNA(Val) (R03665, EC 6.1.1.9). Catalysed by valyl-tRNA synthetase: valS (SIR_1276).
  L-Aspartate => L-Aspartyl-tRNA(Asp). tRNA(Asp) + L-Aspartate + ATP <=> L-Aspartyl-tRNA(Asp) + Diphosphate + AMP (R05577, EC 6.1.1.12). Catalysed by aspartyl-tRNA synthetase: aspS1 (SIR_1472), aspS (SIR_1828).
  L-Glutamate => L-Glutamyl-tRNA(Glu). tRNA(Glu) + L-Glutamate + ATP <=> L-Glutamyl-tRNA(Glu) + Diphosphate + AMP (R05578, EC 6.1.1.24). Catalysed by nondiscriminating glutamyl-tRNA synthetase: gltX.
  L-Serine => L-Seryl-tRNA(Sec). ATP + L-Serine + tRNA(Sec) <=> AMP + Diphosphate + L-Seryl-tRNA(Sec) (R08218, EC 6.1.1.11). Catalysed by seryl-tRNA synthetase: serS.

[Other genes on the map]
  trnaA (SIR_0018): tRNA-Ala [K14218]
  trnaA (SIR_0318): tRNA-Ala [K14218]
  trnaA (SIR_1448): tRNA-Ala [K14218]
  trnaA (SIR_1730): tRNA-Ala [K14218]
  trnaR (SIR_0028): tRNA-Arg [K14219]
  trnaR (SIR_0328): tRNA-Arg [K14219]
  trnaR (SIR_0329): tRNA-Arg [K14219]
  trnaR (SIR_0815): tRNA-Arg [K14219]
  trnaR (SIR_0862): tRNA-Arg [K14219]
  trnaR (SIR_1902): tRNA-Arg [K14219]
  trnaN (SIR_1445): tRNA-Asn [K14220]
  trnaN (SIR_1897): tRNA-Asn [K14220]
  trnaD (SIR_0022): tRNA-Asp [K14221]
  trnaD (SIR_0322): tRNA-Asp [K14221]
  trnaC (SIR_0128): tRNA-Cys [K14222]
  trnaQ (SIR_0817): tRNA-Gln [K14223]
  trnaQ (SIR_1717): tRNA-Gln [K14223]
  trnaE (SIR_1724): tRNA-Glu [K14224]
  trnaE (SIR_1898): tRNA-Glu [K14224]
  trnaG (SIR_0026): tRNA-Gly [K14225]
  trnaG (SIR_0035): tRNA-Gly [K14225]
  trnaG (SIR_0326): tRNA-Gly [K14225]
  trnaG (SIR_1726): tRNA-Gly [K14225]
  trnaH (SIR_1718): tRNA-His [K14226]
  trnaI (SIR_0036): tRNA-Ile [K14227]
  trnaI (SIR_1725): tRNA-Ile [K14227]
  trnaL (SIR_0024): tRNA-Leu [K14228]
  trnaL (SIR_0027): tRNA-Leu [K14228]
  trnaL (SIR_0202): tRNA-Leu [K14228]
  trnaL (SIR_0324): tRNA-Leu [K14228]
  trnaL (SIR_0327): tRNA-Leu [K14228]
  trnaL (SIR_1383): tRNA-Leu [K14228]
  trnaL (SIR_1386): tRNA-Leu [K14228]
  trnaL (SIR_1716): tRNA-Leu [K14228]
  trnaK (SIR_0023): tRNA-Lys [K14229]
  trnaK (SIR_0323): tRNA-Lys [K14229]
  trnaK (SIR_1621): tRNA-Lys [K14229]
  trnaM (SIR_0030): tRNA-Met [K14230]
  trnaM (SIR_0031): tRNA-Met [K14230]
  trnaM (SIR_0033): tRNA-Met [K14230]
  trnaM (SIR_1722): tRNA-Met [K14230]
  trnaF (SIR_0034): tRNA-Phe [K14231]
  trnaF (SIR_1721): tRNA-Phe [K14231]
  trnaP (SIR_0029): tRNA-Pro [K14232]
  trnaP (SIR_0330): tRNA-Pro [K14232]
  trnaS (SIR_0032): tRNA-Ser [K14233]
  trnaS (SIR_0037): tRNA-Ser [K14233]
  trnaS (SIR_0201): tRNA-Ser [K14233]
  trnaS (SIR_0501): tRNA-Ser [K14233]
  trnaS (SIR_1723): tRNA-Ser [K14233]
  trnaT (SIR_0025): tRNA-Thr [K14234]
  trnaT (SIR_0325): tRNA-Thr [K14234]
  trnaT (SIR_0705): tRNA-Thr [K14234]
  trnaT (SIR_1381): tRNA-Thr [K14234]
  trnaW (SIR_1719): tRNA-Trp [K14235]
  trnaY (SIR_0818): tRNA-Tyr [K14236]
  trnaY (SIR_1720): tRNA-Tyr [K14236]
  trnaV (SIR_0021): tRNA-Val [K14237]
  trnaV (SIR_0321): tRNA-Val [K14237]
  trnaV (SIR_1727): tRNA-Val [K14237]
